One subsystem of KBase model GCF_000092045.1, a genome-scale metabolic model of Rhizobium etli CFN 42: 9 reactions and 18 genes.
The model file names no subsystems; reactions are grouped by the subsystem or pathway that their identifiers have in BiGG, VMH, KEGG or MetaCyc, so a group may be only a fragment of its pathway.

- H2O + NAD + L-Lactaldehyde <-> NADH + 2 H+ + L-Lactate in the cytosol. (S)-lactaldehyde:NAD+ oxidoreductase (EC 1.2.1.-, 1.2.1.21, 1.2.1.22), encoded by (RHE_RS16180 and RHE_RS20725) or RHE_RS25545.
- 2 Cytochrome c3+ + L-Lactate <-> Pyruvate + 2 H+ + 2 Cytochrome c2+ in the cytosol. (S)-Lactate:ferricytochrome-c 2-oxidoreductase (EC 1.1.2.3), encoded by RHE_RS09430 and RHE_RS16015 and RHE_RS02155.
- ATP + Phosphate + Pyruvate <-> PPi + AMP + Phosphoenolpyruvate + 2 H+ in the cytosol. ATP:pyruvate,phosphate phosphotransferase (EC 2.7.9.1), encoded by RHE_RS05080.
- H2O + Acetylphosphate -> Phosphate + Acetate + H+ in the cytosol. Acetyl phosphate phosphohydrolase (EC 3.6.1.7), encoded by RHE_RS12150.
- H2O + (R)-S-Lactoylglutathione -> GSH + H+ + D-Lactate in the cytosol. (R)-S-Lactoylglutathione hydrolase (EC 3.1.2.6), encoded by RHE_RS03145 and RHE_RS19490 and RHE_RS24135 and RHE_RS22950.
- (R)-S-Lactoylglutathione <-> GSH + 2-Oxopropanal in the cytosol. (R)-S-Lactoylglutathione methylglyoxal-lyase (isomerizing) (EC 4.4.1.5), encoded by RHE_RS09630 and RHE_RS02440 and RHE_RS03985.
- H2O + Acetyl-CoA + Glyoxalate -> CoA + H+ + L-Malate in the cytosol. acetyl-CoA:glyoxylate C-acetyltransferase (thioester-hydrolysing, carboxymethyl-forming) (EC 2.3.3.9, 4.1.3.2), encoded by RHE_RS00270.
- NAD + L-Malate -> NADH + CO2 + Pyruvate in the cytosol. (S)-malate:NAD+ oxidoreductase (decarboxylating) (EC 1.1.1.38, 1.1.1.39), encoded by RHE_RS12030.
- NADP + L-Malate -> NADPH + CO2 + Pyruvate in the cytosol. (S)-Malate:NADP+ oxidoreductase(oxaloacetate-decarboxylating) (EC 1.1.1.40), encoded by RHE_RS01970.

Subsystem: Pyruvate metabolism